One subsystem of AGORA2 Streptococcus agalactiae GB00219, a genome-scale metabolic model of Streptococcus agalactiae GB00219, version 2.01: 61 reactions and 35 genes.

- CMP + 2 H+ + Plasmenylethanolamine <=> 1-Alkenyl-2-acylglycerol + CDP-ethanolamine(1-) in the cytosol. R07384, encoded by SAG0317_RS18605 or mraY. MetaNetX MNXR17268.
- N-Acetyl-beta-D-mannosaminyl-1,4-N-acetyl-D- glucosaminyldiphosphoundecaprenol + 45 CDPglycerol <=> 45 CMP + 45 H+ + Prenol-45n teichoic acid in the cytosol. CDP-glycerol polyglycerophosphate glycerophosphotransferase, no gene assigned. MetaNetX MNXR28650.
- 45 D-alanine + 45 ATP + Prenol-45n teichoic acid => 45 AMP + 45 H2O + 45 Diphosphate + Prenol-45n teichoic acid-alanine substituted in the cytosol. D-alanine-polyphosphoribitol ligase, encoded by (SAG0317_RS11520 or dltC) and SAG0317_RS11510 and SAG0317_RS11525 and SAG0317_RS11515. MetaNetX MNXR28649.
- Peptidoglycan polymer (n-1 subunits) + Prenol-45n teichoic acid-alanine substituted <=> glycerol teichoic acid (n=45), linked, D-ala substituted + Undecaprenyl phosphate in the cytosol. Teichoic acid D-alanine substituted export, no gene assigned. MetaNetX MNXR28654.
- UDP-N-acetyl-alpha-D-glucosamine(2-) + Undecaprenyl phosphate => UMP + Undecaprenyl diphospho N-acetyl-glucosamine in the cytosol. UDP-N-acetylglucosamine:undecaprenylphosphate N-acetylglucosamine -1-phosphate transferase (EC 2.7.8.33), encoded by SAG0317_RS13860. MetaNetX MNXR81467.
- H2O + 30 UDP-N-acetyl-D-galactosamine(2-) + 30 UDPglucose <=> minor teichoic acid (acetylgalactosamine glucose phosphate, n=30) + 30 UDP + 30 UMP in the cytosol. Minor teichoic acid synthesis (n=30), no gene assigned. MetaNetX MNXR84311.
- UDP-N-acetylmuramoyl-L-alanyl-gamma-D-glutamyl-L-lysyl-D-alanyl-D-alanine + Undecaprenyl phosphate => Undecaprenyl-diphospho-N-acetylmuramoyl-L-alanyl-gamma-D-glutamyl-L-lysyl-D-alanyl-D-alanine + UMP in the cytosol. phospho-N-acetylmuramoyl-pentapeptide-transferase (gamma-glutamate) (EC 2.7.8.13), encoded by mraY or SAG0317_RS18605. MetaNetX MNXR55822.
- Undecaprenyl-diphospho-N-acetylmuramoyl-L-alanyl-gamma-D-glutamyl-L-lysyl-D-alanyl-D-alanine + UDP-N-acetyl-alpha-D-glucosamine(2-) => H+ + Undecaprenyl-diphospho-N-acetylmuramoyl-(N-acetylglucosamine)-L-alanyl-gamma-D-glutamyl-L-lysyl-D-alanyl-D-alanine + UDP in the cytosol. UDP-N-acetylglucosamine-N-acetylmuramyl-(pentapeptide)pyrophosphoryl-undecaprenol N-acetylglucosamine transferase (EC 2.4.1.227), encoded by QOR44_RS02635 or SAG0317_RS13420. MetaNetX MNXR55984.
- ATP + Ammonium + Undecaprenyl-diphospho-N-acetylmuramoyl-(N-acetylglucosamine)-L-alanyl-gamma-D-glutamyl-L-lysyl-D-alanyl-D-alanine => ADP + H+ + phosphate + Undecaprenyl-diphospho-N-acetylmuramoyl-(N-acetylglucosamine)-L-alanyl-D-isoglutaminyl-L-lysyl-D-alanyl-D-alanine in the cytosol. glutamine synthetase (uaaGgla) (EC 6.3.1.2), encoded by SAG0317_RS11645. MetaNetX MNXR83020.
- Undecaprenyl phosphate + UDP-N-acetylmuramoyl-L-alanyl-D-glutamyl-meso-2,6-diaminopimeloyl-D-alanyl-D-alanine => Undecaprenyl-diphospho-N-acetylmuramoyl-L-alanyl-D-glutamyl-meso-2,6-diaminopimeloyl-D-alanyl-D-alanine + UMP in the cytosol. phospho-N-acetylmuramoyl-pentapeptide-transferase (meso-2,6-diaminopimelate) (EC 2.7.8.13), encoded by mraY or SAG0317_RS18605. MetaNetX MNXR4101.
- UDP-N-acetyl-alpha-D-glucosamine(2-) + Undecaprenyl-diphospho-N-acetylmuramoyl-L-alanyl-D-glutamyl-meso-2,6-diaminopimeloyl-D-alanyl-D-alanine => H+ + Undecaprenyl-diphospho-N-acetylmuramoyl-(N-acetylglucosamine)-L-ala-D-glu-meso-2,6-diaminopimeloyl-D-ala-D-ala + UDP in the cytosol. UDP-N-acetylglucosamine-N-acetylmuramyl-(pentapeptide)pyrophosphoryl-undecaprenol N-acetylglucosamine transferase (EC 2.4.1.227), encoded by SAG0317_RS13420 or QOR44_RS02635. MetaNetX MNXR55985.
- ATP + Ammonium + Undecaprenyl-diphospho-N-acetylmuramoyl-(N-acetylglucosamine)-L-ala-D-glu-meso-2,6-diaminopimeloyl-D-ala-D-ala => ADP + H+ + phosphate + Undecaprenyl-diphospho-N-acetylmuramoyl-(N-acetylglucosamine)-L-alanyl-D-glutaminyl-meso-2,6-diaminopimeloyl-D-alanyl-D-alanine in the cytosol. glutamine synthetase (uaagmda) (EC 6.3.1.2), encoded by SAG0317_RS11645. MetaNetX MNXR83021.
- Peptidoglycan polymer (n-1 subunits) + H+ + Undecaprenyl-diphospho-N-acetylmuramoyl-(N-acetylglucosamine)-L-ala-D-glu-meso-2,6-diaminopimeloyl-D-ala-D-ala => Peptidoglycan polymer (n subunits) + CO2 + Undecaprenyl diphosphate in the cytosol. Peptidoglycan subunit synthesis, encoded by SAG0317_RS18555 or SAG0317_RS16760 or SAG0317_RS17715. MetaNetX MNXR67415.
- H2O + Undecaprenyl diphosphate => H+ + phosphate + Undecaprenyl phosphate in the cytosol. undecaprenyl-diphosphatase (EC 3.6.1.27), encoded by SAG0317_RS13850 or WP_000905325.1. MetaNetX MNXR55989.
- Peptidoglycan polymer (n-1 subunits) + Prenol-45n teichoic acid-glucose substituted <=> glycerol teichoic acid (n=45), linked, glucose substituted + Undecaprenyl phosphate in the cytosol. Teichoic acid glucose substituted export, no gene assigned. MetaNetX MNXR28653.
- Peptidoglycan polymer (n-1 subunits) + Prenol-45n teichoic acid <=> glycerol teichoic acid (n=45), linked, unsubstituted + Undecaprenyl phosphate in the cytosol. Teichoic acid unsubstituted export, no gene assigned. MetaNetX MNXR28652.
- Prenol-45n teichoic acid + 45 UDPglucose <=> 45 H+ + Prenol-45n teichoic acid-glucose substituted + 45 UDP in the cytosol. Polyglycerol-phosphate alpha-glucosyltransferase, no gene assigned. MetaNetX MNXR80491.
- Ethanolamine => Acetaldehyde + Ammonium in the cytosol. Ethanolamine ammonia-lyase (EC 4.3.1.7), encoded by WP_000572890.1 or SAG0317_RS17380. Rhea 15316; KEGG R00749; MetaNetX MNXR97968.
- Acetyl-CoA + D-Glucosamine 1-phosphate => N-Acetyl-D-glucosamine 1-phosphate + CoA + H+ in the cytosol. glucosamine-1-phosphate N-acetyltransferase (EC 2.3.1.157), encoded by 1154908.3.247_5_4.peg. MetaNetX MNXR2417.
- ATP + Ammonium + Undecaprenyl-diphospho-N-acetylmuramoyl-(N-acetylglucosamine)-L-alanyl-D-glutamyl-L-lysyl-D-alanyl-D-alanine => ADP + H+ + phosphate + Undecaprenyl-diphospho-N-acetylmuramoyl-(N-acetylglucosamine)-L-alanyl-D-glutaminyl-L-lysyl-D-alanyl-D-alanine in the cytosol. glutamine synthetase (uaaAgld) (EC 6.3.1.2), encoded by SAG0317_RS11645. MetaNetX MNXR83019.
- Glycerol 3-phosphate + fa6coa,Iso-C16:0 CoA Isohexadecanoyl-CoA <=> 1-hexadecanoyl-sn-glycerol 3-phosphate + CoA in the cytosol. Hexadecanoyl(palmitoyl)-glycerol-3-phosphate O-acyltransferase, encoded by WP_001021324.1 or (SAG0317_RS20870 and SAG0317_RS17505). MetaNetX MNXR80496.
- 1,2-Diisoheptadecanoyl-sn-glycerol + UDPglucose <=> H+ + Monoglucosyl-1,2 diisoheptadecanoylglycerol + UDP in the cytosol. isoheptadecanoyl-UDP-glucosyltransferase (monoglucosyl), no gene assigned. MetaNetX MNXR80528.
- Monoglucosyl-1,2 diisoheptadecanoylglycerol + UDPglucose <=> Diglucosyl-1,2 diisoheptadecanoylglycerol + H+ + UDP in the cytosol. isoheptadecanoyl-UDP-glucosyltransferase (diglucosyl), no gene assigned. MetaNetX MNXR80519.
- 24 CDPglycerol + Diglucosyl-1,2 diisoheptadecanoylglycerol <=> 24 CMP + 24 H+ + Isoheptadecanoyllipoteichoic acid (n=24), linked, unsubstituted in the cytosol. isoheptadecanoyl-lipoteichoic acid synthesis (n=24), linked, unsubstituted (EC 2.7.8.12), no gene assigned. MetaNetX MNXR28749.
- Isoheptadecanoyllipoteichoic acid (n=24), linked, unsubstituted + 24 UDPglucose <=> 24 H+ + Isoheptadecanoyllipoteichoic acid (n=24), linked, glucose substituted + 24 UDP in the cytosol. Isoheptadecanoyl-lipoteichoic acid synthesis n=24 linked glucose substituted, no gene assigned. MetaNetX MNXR80537.
- 24 D-alanine + 24 ATP + Isoheptadecanoyllipoteichoic acid (n=24), linked, unsubstituted => 24 AMP + 24 H2O + Isoheptadecanoyllipoteichoic acid (n=24), linked, D-alanine substituted + 24 Diphosphate in the cytosol. Isoheptadecanoyl-lipoteichoic acid synthesis n=24 unlinked D-alanine substituted, encoded by SAG0317_RS11525. MetaNetX MNXR28776.
- Isoheptadecanoyllipoteichoic acid (n=24), linked, unsubstituted + 24 UDP-N-acetyl-alpha-D-glucosamine(2-) <=> 24 H+ + Isoheptadecanoyllipoteichoic acid (n=24), linked, N-acetyl-D-glucosamine + 24 UDP in the cytosol. isoheptadecanoyl-lipoteichoic acid synthesis (n=24), linked, N-acetylglucosamine substituted (EC 2.7.8.-), encoded by SAG0317_RS13860. MetaNetX MNXR67457.
- D-Glucosamine 1-phosphate <=> D-Glucosamine 6-phosphate in the cytosol. phosphoglucosamine mutase (EC 5.4.2.10), encoded by 1154908.3.1026_3.peg. MetaNetX MNXR4183.
- Glycerol 3-phosphate + Stearoyl-CoA (n-C18:0CoA) => 1-octadecanoyl-sn-glycerol 3-phosphate + CoA in the cytosol. Stearoyl-glycerol-3-phosphate O-acyltransferase, encoded by WP_001021324.1 or (SAG0317_RS17505 and SAG0317_RS20870). MetaNetX MNXR92341.
- 1,2-Diacyl-sn-glycerol (dioctadecanoyl, n-C18:0) + UDPglucose => H+ + Monoglucosyl-1,2 distearoylglycerol + UDP in the cytosol. Stearoyl-UDP-glucosyltransferase monoglucosyl, no gene assigned. MetaNetX MNXR94335.
- Monoglucosyl-1,2 distearoylglycerol + UDPglucose => Diglucosyl-1,2 distearoylglycerol + H+ + UDP in the cytosol. Stearoyl-UDP-glucosyltransferase diglucosyl, no gene assigned. MetaNetX MNXR80518.
- 24 CDPglycerol + Diglucosyl-1,2 distearoylglycerol <=> 24 CMP + 24 H+ + Stearoyllipoteichoic acid (n=24), linked, unsubstituted in the cytosol. stearoyl-lipoteichoic acid synthesis (n=24), linked, unsubstituted (EC 2.7.8.12), no gene assigned. MetaNetX MNXR28748.
- Stearoyllipoteichoic acid (n=24), linked, unsubstituted + 24 UDPglucose <=> 24 H+ + Stearoyllipoteichoic acid (n=24), linked, glucose substituted + 24 UDP in the cytosol. Stearoyl-lipoteichoic acsd synthesis n=24 linked glucose substituted, no gene assigned. MetaNetX MNXR80536.
- 24 D-alanine + 24 ATP + Stearoyllipoteichoic acid (n=24), linked, unsubstituted => 24 AMP + 24 H2O + 24 Diphosphate + Stearoyllipoteichoic acid (n=24), linked, D-alanine substituted in the cytosol. Stearoyl-lipoteichoic acid synthesis n=24 unlinked D-alanine substituted, encoded by SAG0317_RS11525. MetaNetX MNXR28775.
- Stearoyllipoteichoic acid (n=24), linked, unsubstituted + 24 UDP-N-acetyl-alpha-D-glucosamine(2-) <=> 24 H+ + Stearoyllipoteichoic acid (n=24), linked, N-acetyl-D-glucosamine + 24 UDP in the cytosol. stearoyl-lipoteichoic acid synthesis (n=24), linked, N-acetylglucosamine substituted (EC 2.7.8.-), encoded by SAG0317_RS13860. MetaNetX MNXR67456.
- Glycerol 3-phosphate + Tetradecanoyl-CoA (n-C14:0CoA) <=> 1-tetradecanoyl-sn-glycerol 3-phosphate + CoA in the cytosol. Tetradecanoyl-CoA(myristoyl)-glycerol-3-phosphate O-acyltransferase, encoded by WP_001021324.1 or (SAG0317_RS20870 and SAG0317_RS17505). MetaNetX MNXR28660.
- dTDP-4-dehydro-6-deoxy-alpha-D-glucose(2-) => dTDP-4-dehydro-6-deoxy-L-mannose(2-) in the cytosol. DTDP-4-Dehydrorhamnose 3, 5-Epimerase (EC 5.1.3.13), encoded by SAG0317_RS18940 or WP_000139158.1. MetaNetX MNXR74752.
- 24 CDPglycerol + Diglucosyl-1,2 dianteisoheptadecanoylglycerol <=> Anteisoheptadecanoyllipoteichoic acid (n=24), linked, unsubstituted + 24 CMP + 24 H+ in the cytosol. anteisoheptadecanoyl-lipoteichoic acid synthesis (n=24), linked, unsubstituted (EC 2.7.8.12), no gene assigned. MetaNetX MNXR28750.
- Anteisoheptadecanoyllipoteichoic acid (n=24), linked, unsubstituted + 24 UDPglucose <=> Anteisoheptadecanoyllipoteichoic acid (n=24), linked, glucose substituted + 24 H+ + 24 UDP in the cytosol. Anteisoheptadecanoyl-lipoteichoic acid synthesis n=24 linked glucose substituted, no gene assigned. MetaNetX MNXR80538.
- Anteisoheptadecanoyllipoteichoic acid (n=24), linked, unsubstituted + 24 D-alanine + 24 ATP => Anteisoheptadecanoyllipoteichoic acid (n=24), linked, D-alanine substituted + 24 AMP + 24 H2O + 24 Diphosphate in the cytosol. Anteisoheptadecanoyl-lipoteichoic acid synthesis n=24 unlinked D-alanine substituted, encoded by SAG0317_RS11525. MetaNetX MNXR28777.
- Anteisoheptadecanoyllipoteichoic acid (n=24), linked, unsubstituted + 24 UDP-N-acetyl-alpha-D-glucosamine(2-) <=> Anteisoheptadecanoyllipoteichoic acid (n=24), linked, N-acetyl-D-glucosamine + 24 H+ + 24 UDP in the cytosol. anteisoheptadecanoyl-lipoteichoic acid synthesis (n=24), linked, N-acetylglucosamine substituted (EC 2.7.8.-), encoded by SAG0317_RS13860. MetaNetX MNXR67458.
- 24 D-alanine + 24 ATP + Myristoyllipoteichoic acid (n=24), linked, unsubstituted => 24 AMP + 24 H2O + Myristoyllipoteichoic acid (n=24), linked, D-alanine substituted + 24 Diphosphate in the cytosol. Myristoyl-lipoteichoic acid synthesis n=24 unlinked D-alanine substituted, encoded by SAG0317_RS11525. MetaNetX MNXR94336.
- 24 D-alanine + 24 ATP + Palmitoyllipoteichoic acid (n=24), linked, unsubstituted => 24 AMP + 24 H2O + Palmitoyllipoteichoic acid (n=24), linked, D-alanine substituted + 24 Diphosphate in the cytosol. Palmitoyl-lipoteichoic acid synthesis n=24 unlinked D-alanine substituted, encoded by SAG0317_RS11525. MetaNetX MNXR28773.
- Anteisopentadecanoyllipoteichoic acid (n=24), linked, unsubstituted + 24 D-alanine + 24 ATP => Anteisopentadecanoyllipoteichoic acid (n=24), linked, D-alanine substituted + 24 AMP + 24 H2O + 24 Diphosphate in the cytosol. Anteisopentadecanoyl-lipoteichoic acid synthesis n=24 unlinked D-alanine substituted, encoded by SAG0317_RS11525. MetaNetX MNXR80543.
- 24 D-alanine + 24 ATP + Isotetradecanoyllipoteichoic acid (n=24), linked, unsubstituted => 24 AMP + 24 H2O + Isotetradecanoyllipoteichoic acid (n=24), linked, D-alanine substituted + 24 Diphosphate in the cytosol. Isotetradecanoyl-lipoteichoic acid synthesis n=24 unlinked D-alanine substituted, encoded by SAG0317_RS11525. MetaNetX MNXR28778.
- 24 D-alanine + 24 ATP + Isopentadecanoyllipoteichoic acid (n=24), linked, unsubstituted => 24 AMP + 24 H2O + Isopentadecanoyllipoteichoic acid (n=24), linked, D-alanine substituted + 24 Diphosphate in the cytosol. Isopentadecanoyl-lipoteichoic acid synthesis n=24 unlinked D-alanine substituted, encoded by SAG0317_RS11525. MetaNetX MNXR28779.
- 24 D-alanine + 24 ATP + Isohexadecanoyllipoteichoic acid (n=24), linked, unsubstituted => 24 AMP + 24 H2O + Isohexadecanoyllipoteichoic acid (n=24), linked, D-alanine substituted + 24 Diphosphate in the cytosol. Isohexadecanoyl-lipoteichoic acid synthesis n=24 unlinked D-alanine substituted, encoded by SAG0317_RS11525. MetaNetX MNXR28781.
- Myristoyllipoteichoic acid (n=24), linked, unsubstituted + 24 UDP-N-acetyl-alpha-D-glucosamine(2-) <=> 24 H+ + Myristoyllipoteichoic acid (n=24), linked, N-acetyl-D-glucosamine + 24 UDP in the cytosol. myristoyl-lipoteichoic acid synthesis (n=24), linked, N-acetylglucosamine substituted (EC 2.7.8.-), encoded by SAG0317_RS13860. MetaNetX MNXR67455.
- Palmitoyllipoteichoic acid (n=24), linked, unsubstituted + 24 UDP-N-acetyl-alpha-D-glucosamine(2-) <=> 24 H+ + Palmitoyllipoteichoic acid (n=24), linked, N-acetyl-D-glucosamine + 24 UDP in the cytosol. palmitoyl-lipoteichoic acid synthesis (n=24), linked, N-acetylglucosamine substituted (EC 2.7.8.-), encoded by SAG0317_RS13860. MetaNetX MNXR67454.
- Anteisopentadecanoyllipoteichoic acid (n=24), linked, unsubstituted + 24 UDP-N-acetyl-alpha-D-glucosamine(2-) <=> Anteisopentadecanoyllipoteichoic acid (n=24), linked, N-acetyl-D-glucosamine + 24 H+ + 24 UDP in the cytosol. anteisopentadecanoyl-lipoteichoic acid synthesis (n=24), linked, N-acetylglucosamine substituted (EC 2.7.8.-), encoded by SAG0317_RS13860. MetaNetX MNXR67461.
- Isotetradecanoyllipoteichoic acid (n=24), linked, unsubstituted + 24 UDP-N-acetyl-alpha-D-glucosamine(2-) <=> 24 H+ + Isotetradecanoyllipoteichoic acid (n=24), linked, N-acetyl-D-glucosamine + 24 UDP in the cytosol. isotetradecanoyl-lipoteichoic acid synthesis (n=24), linked, N-acetylglucosamine substituted (EC 2.7.8.-), encoded by SAG0317_RS13860. MetaNetX MNXR67459.
- Isopentadecanoyllipoteichoic acid (n=24), linked, unsubstituted + 24 UDP-N-acetyl-alpha-D-glucosamine(2-) <=> 24 H+ + Isopentadecanoyllipoteichoic acid (n=24), linked, N-acetyl-D-glucosamine + 24 UDP in the cytosol. isopentadecanoyl-lipoteichoic acid synthesis (n=24), linked, N-acetylglucosamine substituted (EC 2.7.8.-), encoded by SAG0317_RS13860. MetaNetX MNXR67460.
- Isohexadecanoyllipoteichoic acid (n=24), linked, unsubstituted + 24 UDP-N-acetyl-alpha-D-glucosamine(2-) <=> 24 H+ + Isohexadecanoyllipoteichoic acid (n=24), linked, N-acetyl-D-glucosamine + 24 UDP in the cytosol. isohexadecanoyl-lipoteichoic acid synthesis (n=24), linked, N-acetylglucosamine substituted (EC 2.7.8.-), encoded by SAG0317_RS13860. MetaNetX MNXR67462.
- H+ + NADPH + UDP-N-acetyl-3-O-(1-carboxyvinyl)-D-glucosamine => NADP+ + UDP-N-acetylmuramate in the cytosol. UDP-N-acetylenolpyruvoylglucosamine reductase (EC 1.1.1.158), encoded by SAG0317_RS20635 or murB. MetaNetX MNXR55988.
- L-alanine + ATP + UDP-N-acetylmuramate => ADP + H+ + phosphate + UDP-N-acetylmuramoyl-L-alanine in the cytosol. UDP-N-acetylmuramoyl-L-alanine synthetase (EC 6.3.2.8), encoded by SAG0317_RS14545. MetaNetX MNXR55986.
- ATP + D-Glutamate + UDP-N-acetylmuramoyl-L-alanine => ADP + H+ + phosphate + UDP-N-acetylmuramoyl-L-alanyl-D-glutamate in the cytosol. UDP-N-acetylmuramoyl-L-alanyl-D-glutamate synthetase (EC 6.3.2.9), encoded by WP_000849675.1 or SAG0317_RS13415. MetaNetX MNXR5205.
- ATP + L-lysine + UDP-N-acetylmuramoyl-L-alanyl-D-glutamate <=> ADP + H+ + phosphate + UDP-N-acetylmuramoyl-L-alanyl-alpha-D-glutamyl-L-lysine in the cytosol. UDP-N-acetylmuramoyl-L-alanyl-D-glutamate:L-lysine ligase, encoded by SAG0317_RS12885 or WP_000412413.1.
- meso-2,6-Diaminoheptanedioate + ATP + UDP-N-acetylmuramoyl-L-alanyl-D-glutamate => ADP + H+ + phosphate + UDP-N-acetylmuramoyl-L-alanyl-D-gamma-glutamyl-meso-2,6-diaminopimelate in the cytosol. UDP-N-acetylmuramoyl-L-alanyl-D-glutamyl-meso-2,6-diaminopimelate synthetase (EC 6.3.2.13), no gene assigned. MetaNetX MNXR5186.
- D-Alanyl-D-alanine + ATP + UDP-N-acetylmuramoyl-L-alanyl-D-gamma-glutamyl-meso-2,6-diaminopimelate => ADP + H+ + phosphate + UDP-N-acetylmuramoyl-L-alanyl-D-glutamyl-meso-2,6-diaminopimeloyl-D-alanyl-D-alanine in the cytosol. UDP-N-acetylmuramoyl-L-alanyl-D-glutamyl-meso-2,6-diaminopimeloyl-D-alanyl-D-alanine synthetase (EC 6.3.2.15), no gene assigned. MetaNetX MNXR5251.
- Farnesyl diphosphate + 8 Isopentenyl diphosphate => 8 Diphosphate + Undecaprenyl diphosphate in the cytosol. Undecaprenyl diphosphate synthase (EC 2.5.1.31), encoded by SAG0317_RS11195. MetaNetX MNXR55990.
- 2-Octaprenyl-6-methoxy-1,4-benzoquinone + S-Adenosyl-L-methionine => 2-Octaprenyl-3-methyl-6-methoxy-1,4-benzoquinone + S-Adenosyl-L-homocysteine + H+ in the cytosol. URFGTT (EC 2.1.1.-), encoded by 1154908.3.476_13.peg or 1154908.3.478_13.peg. MetaNetX MNXR56039.

Subsystem: Cell wall biosynthesis